One subsystem of AGORA2 Erysipelotrichaceae nov ERR2221230, a genome-scale metabolic model of Erysipelotrichaceae nov ERR2221230, version 2.01: 10 reactions and 33 genes.

- D-Fructose 1-phosphate <=> Dihydroxyacetone phosphate + D-Glyceraldehyde in the cytosol. D-Fructose 1-Phosphate D-Glyceraldehyde-3-Phosphate-Lyase (EC 4.1.2.13), encoded by ERR2221230.contigs.RAST.CDS.2236 or ERR2221230.contigs.RAST.CDS.920 or ERR2221230.contigs.RAST.CDS.3112 or ERR2221230.contigs.RAST.CDS.1085 or ERR2221230.contigs.RAST.CDS.4373 or ERR2221230.contigs.RAST.CDS.192 or ERR2221230.contigs.RAST.CDS.2152 or ERR2221230.contigs.RAST.CDS.1677 or ERR2221230.contigs.RAST.CDS.3296 or ERR2221230.contigs.RAST.CDS.933 or ERR2221230.contigs.RAST.CDS.2170 or ERR2221230.contigs.RAST.CDS.2201 or ERR2221230.contigs.RAST.CDS.2509 or ERR2221230.contigs.RAST.CDS.2510.
- L-Rhamnulose 1-phosphate <=> Dihydroxyacetone phosphate + (S)-lactaldehyde in the cytosol. Rhamnulose-1-phosphate aldolase (EC 4.1.2.19), encoded by ERR2221230.contigs.RAST.CDS.1536 or ERR2221230.contigs.RAST.CDS.1469.
- D-Mannitol 1-phosphate + NAD+ <=> D-Fructose 6-phosphate + H+ + NADH in the cytosol. mannitol-1-phosphate 5-dehydrogenase (EC 1.1.1.17), encoded by ERR2221230.contigs.RAST.CDS.360 or ERR2221230.contigs.RAST.CDS.2482 or ERR2221230.contigs.RAST.CDS.2254 or ERR2221230.contigs.RAST.CDS.361.
- D-Mannose 6-phosphate <=> D-Fructose 6-phosphate in the cytosol. Mannose-6-Phosphate Isomerase (EC 5.3.1.8), encoded by (ERR2221230.contigs.RAST.CDS.386 or ERR2221230.contigs.RAST.CDS.1077 or ERR2221230.contigs.RAST.CDS.3292 or ERR2221230.contigs.RAST.CDS.1179 or ERR2221230.contigs.RAST.CDS.1147) or ERR2221230.contigs.RAST.CDS.1165.
- NAD+ + D-Sorbitol 6-phosphate <=> D-Fructose 6-phosphate + H+ + NADH in the cytosol. sorbitol-6-phosphate dehydrogenase (EC 1.1.1.140), encoded by ERR2221230.contigs.RAST.CDS.839.
- H2O + mannotriose (beta-1,4) <=> D-Galactose + Melibiose in the cytosol. Alpha-galactosidase (EC 3.2.1.22), encoded by ERR2221230.contigs.RAST.CDS.4416.
- D-Mannose 1-phosphate <=> D-Mannose 6-phosphate in the cytosol. Phosphomannomutase (EC 5.4.2.8), encoded by ERR2221230.contigs.RAST.CDS.1966.
- NAD+ + D-glucitol => D-Fructose + H+ + NADH in the cytosol. D-Sorbitol Dehydrogenase (D-Fructose Producing) (EC 1.1.1.14, 1.1.1.15), encoded by ERR2221230.contigs.RAST.CDS.2169 or ERR2221230.contigs.RAST.CDS.2202.
- ATP + D-Fructose => ADP + D-Fructose 6-phosphate + H+ in the cytosol. Hexokinase (D-Fructose:ATP) (EC 2.7.1.1, 2.7.1.4), encoded by ERR2221230.contigs.RAST.CDS.1332.
- NADPH + L-Sorbose 1-phosphate <=> NADP+ + D-Sorbitol 6-phosphate in the cytosol. L-sorbose 1-phosphate reductase (EC 1.1.1.-), encoded by ERR2221230.contigs.RAST.CDS.1317.

Subsystem: Fructose and mannose metabolism